# Sulfur relay system - Pseudomonas sp. 31-12
KEGG pathway pssz04122
Organism: Pseudomonas sp. 31-12 (Prokaryotes > Bacteria > other Gammaproteobacteria > Pseudomonas)
The steps and any description are KEGG's general ones. This genome's genes are matched to them by orthology.
Only part of this genome's gene assignments is listed here.
Class: Genetic Information Processing > Folding, sorting and degradation

Genes:
  moaC (DJ564_06025): cyclic pyranopterin monophosphate synthase [K03637; EC 4.6.1.17]
  moaB (DJ564_22900): molybdopterin adenylyltransferase [K03638; EC 2.7.7.75]
